A KEGG organism pathway
Organism: Candidatus Endolissoclinum faulkneri L5 (Prokaryotes > Bacteria > Alphaproteobacteria > Endolissoclinum)
The steps and any description are KEGG's general ones. This genome's genes are matched to them by orthology.

## Reactions
Acrylamide => Acrylic acid. Acrylic acid + Ammonia <=> Acrylamide + H2O (R05551, EC 3.5.1.4). Catalysed by amidase: nylA2 (P856_62).
2-Phenylacetamide => Phenylacetic acid. 2-Phenylacetamide + H2O <=> Phenylacetic acid + Ammonia (R02540, EC 3.5.1.4). Catalysed by amidase: nylA2.

Name of this pathway: Styrene degradation - Candidatus Endolissoclinum faulkneri L5
KEGG pathway efk00643
Class: Metabolism > Xenobiotics biodegradation and metabolism
